Glycine, serine and threonine metabolism in Roseburia inulinivorans
Subsystem of Roseburia_inulinivorans (ChildrenGutMicrobialGEMs), a genome-scale metabolic model of Roseburia inulinivorans. It holds 15 reactions.

- NADP + L-Homoserine <-> H+ + NADPH + L-Aspartate4-semialdehyde in the cytosol. L-Homoserine:NADP+ oxidoreductase (EC 1.1.1.3), no gene assigned.
- NAD + L-Homoserine <-> H+ + NADH + L-Aspartate4-semialdehyde in the cytosol. L-Homoserine:NAD+ oxidoreductase (EC 1.1.1.3), no gene assigned.
- 2-Oxoglutarate + phosphoserine <-> L-Glutamate + 3-Phosphonooxypyruvate in the cytosol. 3-Phosphoserine:2-oxoglutarate aminotransferase (EC 2.6.1.52), no gene assigned.
- NAD + 3-Phosphoglycerate <-> H+ + NADH + 3-Phosphonooxypyruvate in the cytosol. 3-Phospho-D-glycerate:NAD+ 2-oxidoreductase (EC 1.1.1.95), no gene assigned.
- ATP + L-Homoserine <-> ADP + O-Phospho-L-homoserine in the cytosol. ATP:L-homoserine O-phosphotransferase (EC 2.7.1.39), no gene assigned.
- H2O + O-Phospho-L-homoserine -> L-Threonine + H+ + Phosphate in the cytosol. O-Phospho-L-homoserine phospho-lyase (adding water) (EC 4.2.3.1), no gene assigned.
- L-Threonine <-> Acetaldehyde + Glycine in the cytosol. L-Threonine acetaldehyde-lyase (EC 4.1.2.5), no gene assigned.
- Glycine + H2O + 5-10-Methylenetetrahydrofolate <-> L-Serine + Tetrahydrofolate in the cytosol. 5,10-Methylenetetrahydrofolate:glycine hydroxymethyltransferase (EC 2.1.2.1), no gene assigned.
- Pyruvate + L-Serine <-> L-Alanine + Hydroxypyruvate in the cytosol. L-Serine:pyruvate aminotransferase (EC 2.6.1.51), no gene assigned.
- L-Serine <-> Pyruvate + NH3 in the cytosol. L-serine ammonia-lyase (EC 4.2.1.13), no gene assigned.
- L-Threonine -> NH3 + 2-Oxobutyrate in the cytosol. L-threonine ammonia-lyase (EC 4.3.1.19), no gene assigned.
- L-Threonine + NAD <-> H+ + NADH + L-2-Amino-acetoacetate in the cytosol. L-Threonine:NAD+ oxidoreductase (EC 1.1.1.103), no gene assigned.
- H+ + ATP + L-Aspartate <-> ADP + 4-Phospho-L-aspartate in the cytosol. ATP:L-aspartate 4-phosphotransferase (EC 2.7.2.4), no gene assigned.
- NADPH + 4-Phospho-L-aspartate -> Phosphate + NADP + L-Aspartate4-semialdehyde in the cytosol. L-Aspartate-4-semialdehyde:NADP+ oxidoreductase (phosphorylating) (EC 1.2.1.11), no gene assigned.
- ATP + Glycerate <-> ADP + 3-Phosphoglycerate in the cytosol. ATP:(R)-glycerate 3-phosphotransferase (EC 2.7.1.31), no gene assigned.